One subsystem of azospira_genomic (mishakula-group/community_sampling), a genome-scale metabolic model of an organism or community that the file does not name: 70 reactions and 12 genes.
The model file names no subsystems; reactions are grouped by the subsystem or pathway that their identifiers have in BiGG, VMH, KEGG or MetaCyc, so a group may be only a fragment of its pathway.

- (S)-3-Hydroxydodecanoyl-CoA0 [oryzae_c] + 0.01 oryzae_ECOAH5_oryzae_c upper bound [fraction_reaction] ⇌ H2O0 [oryzae_c] + (2E)-Dodecenoyl-CoA0 [oryzae_c] + 0.01 oryzae_ECOAH5_oryzae_c lower bound [fraction_reaction]. (S)-3-Hydroxydodecanoyl-CoA hydro-lyase (EC 4.2.1.17), encoded by oryzae_NC_016616_1_328767_326830. KEGG R04170; MetaNetX MNXR97890.
- (S)-3-Hydroxyhexadecanoyl-CoA0 [oryzae_c] + 0.01 oryzae_ECOAH7_oryzae_c upper bound [fraction_reaction] ⇌ H2O0 [oryzae_c] + (2E)-Hexadecenoyl-CoA0 [oryzae_c] + 0.01 oryzae_ECOAH7_oryzae_c lower bound [fraction_reaction]. (S)-3-Hydroxyhexadecanoyl-CoA hydro-lyase (EC 4.2.1.17), encoded by oryzae_NC_016616_1_328767_326830. KEGG R04738; MetaNetX MNXR97892.
- (S)-3-Hydroxytetradecanoyl-CoA0 [oryzae_c] + 0.01 oryzae_ECOAH6_oryzae_c upper bound [fraction_reaction] ⇌ H2O0 [oryzae_c] + (2E)-Tetradecenoyl-CoA0 [oryzae_c] + 0.01 oryzae_ECOAH6_oryzae_c lower bound [fraction_reaction]. (S)-3-Hydroxytetradecanoyl-CoA hydro-lyase (EC 4.2.1.17), encoded by oryzae_NC_016616_1_328767_326830. KEGG R04740; MetaNetX MNXR97891.
- (S)-Hydroxydecanoyl-CoA0 [oryzae_c] + 0.01 oryzae_ECOAH4_oryzae_c upper bound [fraction_reaction] ⇌ H2O0 [oryzae_c] + (2E)-Decenoyl-CoA0 [oryzae_c] + 0.01 oryzae_ECOAH4_oryzae_c lower bound [fraction_reaction]. (S)-Hydroxydecanoyl-CoA hydro-lyase (EC 4.2.1.17), encoded by oryzae_NC_016616_1_328767_326830. KEGG R04744; MetaNetX MNXR97889.
- (S)-Hydroxyoctanoyl-CoA0 [oryzae_c] + 0.01 oryzae_ECOAH3_oryzae_c upper bound [fraction_reaction] ⇌ H2O0 [oryzae_c] + (2E)-Octenoyl-CoA0 [oryzae_c] + 0.01 oryzae_ECOAH3_oryzae_c lower bound [fraction_reaction]. (S)-Hydroxyoctanoyl-CoA hydro-lyase (EC 4.2.1.17), encoded by oryzae_NC_016616_1_328767_326830. KEGG R04746; MetaNetX MNXR97888.
- (S)-Hydroxyhexanoyl-CoA0 [oryzae_c] + 0.01 oryzae_ECOAH2_oryzae_c upper bound [fraction_reaction] ⇌ H2O0 [oryzae_c] + (2E)-Hexenoyl-CoA0 [oryzae_c] + 0.01 oryzae_ECOAH2_oryzae_c lower bound [fraction_reaction]. (S)-Hydroxyhexanoyl-CoA hydro-lyase (EC 4.2.1.17), encoded by oryzae_NC_016616_1_328767_326830. KEGG R04749; MetaNetX MNXR97886.
- (S)-3-Hydroxyacyl-CoA0 [oryzae_c] + 0.01 oryzae_rxn06216_oryzae_c0_oryzae_c upper bound [fraction_reaction] ⇌ H2O0 [oryzae_c] + trans-2-Enoyl-CoA0 [oryzae_c] + 0.01 oryzae_rxn06216_oryzae_c0_oryzae_c lower bound [fraction_reaction]. (3S)-3-Hydroxyacyl-CoA hydro-lyase (EC 4.2.1.17), encoded by oryzae_NC_016616_1_328767_326830. KEGG R02685; MetaNetX MNXR107667.
- 3-Hydroxy-OPC8-CoA0 [oryzae_c] + 0.01 oryzae_rxn07679_oryzae_c0_oryzae_c upper bound [fraction_reaction] ⇌ H2O0 [oryzae_c] + trans-2-Enoyl-OPC8-CoA0 [oryzae_c] + 0.01 oryzae_rxn07679_oryzae_c0_oryzae_c lower bound [fraction_reaction]. R07889 (EC 4.2.1.17), encoded by oryzae_NC_016616_1_328767_326830. KEGG R07889; MetaNetX MNXR111472.
- 3-Hydroxy-OPC6-CoA0 [oryzae_c] + 0.01 oryzae_rxn07683_oryzae_c0_oryzae_c upper bound [fraction_reaction] ⇌ H2O0 [oryzae_c] + trans-2-Enoyl-OPC6-CoA0 [oryzae_c] + 0.01 oryzae_rxn07683_oryzae_c0_oryzae_c lower bound [fraction_reaction]. R07893 (EC 4.2.1.17), encoded by oryzae_NC_016616_1_328767_326830. KEGG R07893; MetaNetX MNXR111476.
- 3-Hydroxy-OPC4-CoA0 [oryzae_c] + 0.01 oryzae_rxn07687_oryzae_c0_oryzae_c upper bound [fraction_reaction] ⇌ H2O0 [oryzae_c] + trans-2-Enoyl-OPC4-CoA0 [oryzae_c] + 0.01 oryzae_rxn07687_oryzae_c0_oryzae_c lower bound [fraction_reaction]. R07897 (EC 4.2.1.17), encoded by oryzae_NC_016616_1_328767_326830. KEGG R07897; MetaNetX MNXR111480.
- 0.01 agri_rxn09453_agri_c0_agri_c upper bound [fraction_reaction] + ATP0 [agri_c] + CoA0 [agri_c] + Decanoate0 [agri_c] → PPi0 [agri_c] + H+0 [agri_c] + AMP0 [agri_c] + Decanoyl-CoA0 [agri_c]. RXN-13614.c (EC 6.2.1.2, 6.2.1.3), encoded by agri_NZ_CP026363_1_2911212_2912675 or agri_NZ_CP026363_1_3367110_3365542 or agri_NZ_CP026363_1_3782193_3780637 or agri_NZ_CP026363_1_4190203_4188572 or agri_NZ_CP026363_1_4273794_4272280. MetaNetX MNXR118203.
- CoA0 [oryzae_c] + 3-Oxoadipyl-CoA0 [oryzae_c] + 0.01 oryzae__3OXCOAT_oryzae_c lower bound [fraction_reaction] → Acetyl-CoA0 [oryzae_c] + Succinyl-CoA0 [oryzae_c]. Succinyl-CoA:acetyl-CoA C-acyltransferase (EC 2.3.1.16), encoded by oryzae_NC_016616_1_331042_329777. KEGG R00829; MetaNetX MNXR94967.
- Acetyl-CoA0 [oryzae_c] + Propionyl-CoA0 [oryzae_c] + 0.01 oryzae_ACACT10m_oryzae_c upper bound [fraction_reaction] ⇌ CoA0 [oryzae_c] + 2-Methylacetoacetyl-CoA0 [oryzae_c] + 0.01 oryzae_ACACT10m_oryzae_c lower bound [fraction_reaction]. acetyl-CoA:propanoyl-CoA 2-C-acetyltransferase (EC 2.3.1.16), encoded by oryzae_NC_016616_1_331042_329777. KEGG R00927; MetaNetX MNXR95195.
- ATP0 [oryzae_c] + CoA0 [oryzae_c] + Butyrate0 [oryzae_c] + 0.01 oryzae_rxn00873_oryzae_c0_oryzae_c upper bound [fraction_reaction] → PPi0 [oryzae_c] + H+0 [oryzae_c] + AMP0 [oryzae_c] + Butyryl-CoA0 [oryzae_c]. Butanoate:CoA ligase (AMP-forming) (EC 6.2.1.3), encoded by oryzae_NC_016616_1_2983166_2981532 or oryzae_NC_016616_1_323658_322048 or oryzae_NC_016616_1_3448356_3446677 or oryzae_NC_016616_1_638917_637235. KEGG R01176; MetaNetX MNXR106852.
- ATP0 [oryzae_c] + CoA0 [oryzae_c] + Fatty acid (Iso-C160 [oryzae_c] + 0.01 oryzae_rxn10019_oryzae_c0_oryzae_c upper bound [fraction_reaction] ⇌ PPi0 [oryzae_c] + H+0 [oryzae_c] + AMP0 [oryzae_c] + Iso-C160 [oryzae_c] + 0.01 oryzae_rxn10019_oryzae_c0_oryzae_c lower bound [fraction_reaction]. fatty-acid--CoA ligase (Iso-C16:1) (EC 6.2.1.3), encoded by oryzae_NC_016616_1_2983166_2981532 or oryzae_NC_016616_1_323658_322048 or oryzae_NC_016616_1_3448356_3446677 or oryzae_NC_016616_1_638917_637235.
- ATP0 [oryzae_c] + CoA0 [oryzae_c] + Fatty acid (Anteiso-C170 [oryzae_c] + 0.01 oryzae_rxn10020_oryzae_c0_oryzae_c upper bound [fraction_reaction] ⇌ PPi0 [oryzae_c] + H+0 [oryzae_c] + AMP0 [oryzae_c] + Anteiso-C170 [oryzae_c] + 0.01 oryzae_rxn10020_oryzae_c0_oryzae_c lower bound [fraction_reaction]. fatty-acid--CoA ligase (anteiso-C17:1) (EC 6.2.1.3), encoded by oryzae_NC_016616_1_2983166_2981532 or oryzae_NC_016616_1_323658_322048 or oryzae_NC_016616_1_3448356_3446677 or oryzae_NC_016616_1_638917_637235.
- ATP0 [oryzae_c] + CoA0 [oryzae_c] + Fatty acid (Iso-C170 [oryzae_c] + 0.01 oryzae_rxn10021_oryzae_c0_oryzae_c upper bound [fraction_reaction] ⇌ PPi0 [oryzae_c] + H+0 [oryzae_c] + AMP0 [oryzae_c] + Iso-C170 [oryzae_c] + 0.01 oryzae_rxn10021_oryzae_c0_oryzae_c lower bound [fraction_reaction]. fatty-acid--CoA ligase (Iso-C17:1) (EC 6.2.1.3), encoded by oryzae_NC_016616_1_2983166_2981532 or oryzae_NC_016616_1_323658_322048 or oryzae_NC_016616_1_3448356_3446677 or oryzae_NC_016616_1_638917_637235.
- NAD0 [oryzae_c] + (S)-3-Hydroxybutyryl-CoA0 [oryzae_c] + 0.01 oryzae_HACD1_oryzae_c upper bound [fraction_reaction] ⇌ H+0 [oryzae_c] + NADH0 [oryzae_c] + Acetoacetyl-CoA0 [oryzae_c] + 0.01 oryzae_HACD1_oryzae_c lower bound [fraction_reaction]. (S)-3-Hydroxybutanoyl-CoA:NAD+ oxidoreductase (EC 1.1.1.35), encoded by oryzae_NC_016616_1_328770_326938. KEGG R01975; MetaNetX MNXR100541.
- NAD0 [oryzae_c] + (S)-3-Hydroxyhexadecanoyl-CoA0 [oryzae_c] + 0.01 oryzae_HACD7_oryzae_c upper bound [fraction_reaction] ⇌ H+0 [oryzae_c] + NADH0 [oryzae_c] + 3-Oxopalmitoyl-CoA0 [oryzae_c] + 0.01 oryzae_HACD7_oryzae_c lower bound [fraction_reaction]. (S)-3-Hydroxyhexadecanoyl-CoA:NAD+ oxidoreductase (EC 1.1.1.35), encoded by oryzae_NC_016616_1_328770_326938. KEGG R04737; MetaNetX MNXR100548.
- Acetyl-CoA0 [oryzae_c] + Myristoyl-CoA0 [oryzae_c] + 0.01 oryzae_ACACT7m_oryzae_c upper bound [fraction_reaction] ⇌ CoA0 [oryzae_c] + 3-Oxopalmitoyl-CoA0 [oryzae_c] + 0.01 oryzae_ACACT7m_oryzae_c lower bound [fraction_reaction]. myristoyl-CoA:acetylCoA C-myristoyltransferase (EC 2.3.1.16), encoded by oryzae_NC_016616_1_331042_329777. KEGG R03991; MetaNetX MNXR95203.
- Acetyl-CoA0 [oryzae_c] + Butyryl-CoA0 [oryzae_c] + 0.01 oryzae_ACACT2_oryzae_c upper bound [fraction_reaction] ⇌ CoA0 [oryzae_c] + 3-Oxohexanoyl-CoA0 [oryzae_c] + 0.01 oryzae_ACACT2_oryzae_c lower bound [fraction_reaction]. butanoyl-CoA:acetyl-CoA C-butanoyltransferase (EC 2.3.1.16), encoded by oryzae_NC_016616_1_331042_329777. KEGG R01177; MetaNetX MNXR95196.
- NAD0 [oryzae_c] + (S)-Hydroxyhexanoyl-CoA0 [oryzae_c] + 0.01 oryzae_HACD2_oryzae_c upper bound [fraction_reaction] ⇌ H+0 [oryzae_c] + NADH0 [oryzae_c] + 3-Oxohexanoyl-CoA0 [oryzae_c] + 0.01 oryzae_HACD2_oryzae_c lower bound [fraction_reaction]. (S)-hydroxyhexanoyl-CoA:NAD+ oxidoreductase (EC 1.1.1.35), encoded by oryzae_NC_016616_1_328770_326938. KEGG R04748; MetaNetX MNXR100543.
- NAD0 [oryzae_c] + (S)-3-Hydroxydodecanoyl-CoA0 [oryzae_c] + 0.01 oryzae_HACD5_oryzae_c upper bound [fraction_reaction] ⇌ H+0 [oryzae_c] + NADH0 [oryzae_c] + 3-Oxododecanoyl-CoA0 [oryzae_c] + 0.01 oryzae_HACD5_oryzae_c lower bound [fraction_reaction]. (S)-3-hydroxydodecanoyl-CoA:NAD+ oxidoreductase (EC 1.1.1.35), encoded by oryzae_NC_016616_1_328770_326938. KEGG R04741; MetaNetX MNXR100546.
- Acetyl-CoA0 [oryzae_c] + Decanoyl-CoA0 [oryzae_c] + 0.01 oryzae_ACACT5r_1_oryzae_c upper bound [fraction_reaction] ⇌ CoA0 [oryzae_c] + 3-Oxododecanoyl-CoA0 [oryzae_c] + 0.01 oryzae_ACACT5r_1_oryzae_c lower bound [fraction_reaction]. Decanoyl-CoA:acetyl-CoA C-acyltransferase (EC 2.3.1.16), encoded by oryzae_NC_016616_1_331042_329777. KEGG R04742; MetaNetX MNXR95200.
- ATP0 [oryzae_c] + CoA0 [oryzae_c] + Palmitate0 [oryzae_c] + 0.01 oryzae_FACOAL160_oryzae_c upper bound [fraction_reaction] → PPi0 [oryzae_c] + H+0 [oryzae_c] + AMP0 [oryzae_c] + Palmitoyl-CoA0 [oryzae_c]. Palmitate:CoA ligase (AMP-forming) (EC 6.2.1.3), encoded by oryzae_NC_016616_1_2983166_2981532 or oryzae_NC_016616_1_323658_322048 or oryzae_NC_016616_1_3448356_3446677 or oryzae_NC_016616_1_638917_637235. KEGG R01280; MetaNetX MNXR99153.
- NAD0 [oryzae_c] + (S)-Hydroxydecanoyl-CoA0 [oryzae_c] + 0.01 oryzae_HACD4_oryzae_c upper bound [fraction_reaction] ⇌ H+0 [oryzae_c] + NADH0 [oryzae_c] + 3-Oxodecanoyl-CoA0 [oryzae_c] + 0.01 oryzae_HACD4_oryzae_c lower bound [fraction_reaction]. (S)-hydroxydecanoyl-CoA:NAD+ oxidoreductase (EC 1.1.1.35), encoded by oryzae_NC_016616_1_328770_326938. KEGG R04743; MetaNetX MNXR100545.
- Acetyl-CoA0 [oryzae_c] + Octanoyl-CoA0 [oryzae_c] + 0.01 oryzae_ACACT4m_oryzae_c upper bound [fraction_reaction] ⇌ CoA0 [oryzae_c] + 3-Oxodecanoyl-CoA0 [oryzae_c] + 0.01 oryzae_ACACT4m_oryzae_c lower bound [fraction_reaction]. Octanoyl-CoA:acetyl-CoA C-acyltransferase (EC 2.3.1.16), encoded by oryzae_NC_016616_1_331042_329777. KEGG R03778; MetaNetX MNXR95198.
- Acetyl-CoA0 [oryzae_c] + Hexanoyl-CoA0 [oryzae_c] + 0.01 oryzae_rxn03248_oryzae_c0_oryzae_c upper bound [fraction_reaction] ⇌ CoA0 [oryzae_c] + 3-Oxooctanoyl-CoA0 [oryzae_c] + 0.01 oryzae_rxn03248_oryzae_c0_oryzae_c lower bound [fraction_reaction]. Hexanoyl-CoA:acetyl-CoA C-acyltransferase (EC 2.3.1.16), encoded by oryzae_NC_016616_1_331042_329777. KEGG R04747; MetaNetX MNXR109092.
- NAD0 [oryzae_c] + (S)-Hydroxyoctanoyl-CoA0 [oryzae_c] + 0.01 oryzae_HACD3_oryzae_c upper bound [fraction_reaction] ⇌ H+0 [oryzae_c] + NADH0 [oryzae_c] + 3-Oxooctanoyl-CoA0 [oryzae_c] + 0.01 oryzae_HACD3_oryzae_c lower bound [fraction_reaction]. (S)-hydroxyoctanoyl-CoA:NAD+ oxidoreductase (EC 1.1.1.35), encoded by oryzae_NC_016616_1_328770_326938. KEGG R04745; MetaNetX MNXR100544.
- NAD0 [oryzae_c] + 3alpha,7alpha,24-Trihydroxy-5betaholestanoyl-CoA0 [oryzae_c] + 0.01 oryzae_rxn03287_oryzae_c0_oryzae_c upper bound [fraction_reaction] ⇌ H+0 [oryzae_c] + NADH0 [oryzae_c] + 3alpha,7alpha-Dihydroxy-5beta-24-oxocholestanoyl-CoA0 [oryzae_c] + 0.01 oryzae_rxn03287_oryzae_c0_oryzae_c lower bound [fraction_reaction]. 3alpha,7alpha,24-trihydroxy-5beta-cholestanoyl-CoA:NAD+ oxidoreductase (EC 1.1.1.35), encoded by oryzae_NC_016616_1_328770_326938. KEGG R04810; MetaNetX MNXR109134.
- NAD0 [oryzae_c] + 3alpha,7alpha,12alpha,24-Tetrahydroxy-5betaholestanoyl-CoA0 [oryzae_c] + 0.01 oryzae_rxn03289_oryzae_c0_oryzae_c upper bound [fraction_reaction] ⇌ H+0 [oryzae_c] + NADH0 [oryzae_c] + 3alpha,7alpha,12alpha-Trihydroxy-5beta-24-oxocholestanoyl-CoA0 [oryzae_c] + 0.01 oryzae_rxn03289_oryzae_c0_oryzae_c lower bound [fraction_reaction]. 3alpha,7alpha,12alpha,24-tetrahydroxy-5beta-cholestanoyl-CoA:NAD+ oxidoreductase (EC 1.1.1.35), encoded by oryzae_NC_016616_1_328770_326938. KEGG R04812; MetaNetX MNXR109136.
- NAD0 [oryzae_c] + (24R,25R)-3alpha,7alpha,12alpha,24-Tetrahydroxy-5betaholestan-26- oyl-CoA0 [oryzae_c] + 0.01 oryzae_rxn15495_oryzae_c0_oryzae_c upper bound [fraction_reaction] ⇌ H+0 [oryzae_c] + NADH0 [oryzae_c] + 3alpha,7alpha,12alpha-Trihydroxy-5beta-24-oxocholestanoyl-CoA0 [oryzae_c] + 0.01 oryzae_rxn15495_oryzae_c0_oryzae_c lower bound [fraction_reaction]. 3alpha,7alpha,12alpha,24-tetrahydroxy-5beta-cholestanoyl-CoA:NAD+ oxidoreductase (EC 1.1.1.35), encoded by oryzae_NC_016616_1_328770_326938.
- CoA0 [oryzae_c] + Benzoyl acetyl-CoA0 [oryzae_c] + 0.01 oryzae_rxn03796_oryzae_c0_oryzae_c upper bound [fraction_reaction] ⇌ H+0 [oryzae_c] + Acetyl-CoA0 [oryzae_c] + Benzoyl-CoA0 [oryzae_c] + 0.01 oryzae_rxn03796_oryzae_c0_oryzae_c lower bound [fraction_reaction]. R05506 (EC 2.3.1.16), encoded by oryzae_NC_016616_1_331042_329777. KEGG R05506; MetaNetX MNXR109642.
- Acetyl-CoA0 [oryzae_c] + Acyl-CoA0 [oryzae_c] + 0.01 oryzae_KATp_oryzae_c upper bound [fraction_reaction] ⇌ CoA0 [oryzae_c] + 3-Oxoacyl-CoA0 [oryzae_c] + 0.01 oryzae_KATp_oryzae_c lower bound [fraction_reaction]. Acyl-CoA:acetyl-CoA C-acyltransferase (EC 2.3.1.16), encoded by oryzae_NC_016616_1_331042_329777. KEGG R00391; MetaNetX MNXR100928.
- NAD0 [oryzae_c] + (S)-3-Hydroxyacyl-CoA0 [oryzae_c] + 0.01 oryzae_HACDp_oryzae_c upper bound [fraction_reaction] ⇌ H+0 [oryzae_c] + NADH0 [oryzae_c] + 3-Oxoacyl-CoA0 [oryzae_c] + 0.01 oryzae_HACDp_oryzae_c lower bound [fraction_reaction]. (3S)-3-Hydroxyacyl-CoA:NAD+ oxidoreductase (EC 1.1.1.35), encoded by oryzae_NC_016616_1_328770_326938. KEGG R01778; MetaNetX MNXR100551.
- NAD0 [oryzae_c] + (Hydroxymethylphenyl)succinyl-CoA0 [oryzae_c] + 0.01 oryzae_rxn03860_oryzae_c0_oryzae_c upper bound [fraction_reaction] ⇌ H+0 [oryzae_c] + NADH0 [oryzae_c] + Benzoylsuccinyl-CoA0 [oryzae_c] + 0.01 oryzae_rxn03860_oryzae_c0_oryzae_c lower bound [fraction_reaction]. (3S)-3-Hydroxyacyl-CoA:NAD+ oxidoreductase (EC 1.1.1.35), encoded by oryzae_NC_016616_1_328770_326938. KEGG R05575; MetaNetX MNXR109693.
- H+0 [oryzae_c] + NADH0 [oryzae_c] + 3-Oxoadipyl-CoA0 [oryzae_c] + 0.01 oryzae_HADPCOADH3_oryzae_c lower bound [fraction_reaction] → NAD0 [oryzae_c] + (3S)-3-Hydroxyadipyl-CoA0 [oryzae_c]. (S)-3-hydroxyacyl-CoA:NAD+ oxidoreductase (EC 1.1.1.35), encoded by oryzae_NC_016616_1_328770_326938. KEGG R06941; MetaNetX MNXR100555.
- NAD0 [oryzae_c] + 3-Hydroxy-OPC8-CoA0 [oryzae_c] + 0.01 oryzae_rxn07680_oryzae_c0_oryzae_c upper bound [fraction_reaction] ⇌ H+0 [oryzae_c] + NADH0 [oryzae_c] + 3-Oxo-OPC8-CoA0 [oryzae_c] + 0.01 oryzae_rxn07680_oryzae_c0_oryzae_c lower bound [fraction_reaction]. R07890 (EC 1.1.1.35), encoded by oryzae_NC_016616_1_328770_326938. KEGG R07890; MetaNetX MNXR111473.
- Acetyl-CoA0 [oryzae_c] + OPC6-CoA0 [oryzae_c] + 0.01 oryzae_rxn07681_oryzae_c0_oryzae_c upper bound [fraction_reaction] ⇌ CoA0 [oryzae_c] + 3-Oxo-OPC8-CoA0 [oryzae_c] + 0.01 oryzae_rxn07681_oryzae_c0_oryzae_c lower bound [fraction_reaction]. R07891 (EC 2.3.1.16), encoded by oryzae_NC_016616_1_331042_329777. KEGG R07891; MetaNetX MNXR111474.
- ATP0 [oryzae_c] + CoA0 [oryzae_c] + fa120 [oryzae_c] + 0.01 oryzae_rxn05251_oryzae_c0_oryzae_c upper bound [fraction_reaction] → PPi0 [oryzae_c] + AMP0 [oryzae_c] + fa12coa0 [oryzae_c]. FACOAL170(anteiso) (EC 6.2.1.3), encoded by oryzae_NC_016616_1_2983166_2981532 or oryzae_NC_016616_1_323658_322048 or oryzae_NC_016616_1_3448356_3446677 or oryzae_NC_016616_1_638917_637235.
- ATP0 [oryzae_c] + CoA0 [oryzae_c] + fa110 [oryzae_c] + 0.01 oryzae_rxn05252_oryzae_c0_oryzae_c upper bound [fraction_reaction] → PPi0 [oryzae_c] + AMP0 [oryzae_c] + fa11coa0 [oryzae_c]. FACOAL170(ISO) (EC 6.2.1.3), encoded by oryzae_NC_016616_1_2983166_2981532 or oryzae_NC_016616_1_323658_322048 or oryzae_NC_016616_1_3448356_3446677 or oryzae_NC_016616_1_638917_637235.
- ATP0 [oryzae_c] + CoA0 [oryzae_c] + Myristic acid0 [oryzae_c] + 0.01 oryzae_rxn05736_oryzae_c0_oryzae_c upper bound [fraction_reaction] → PPi0 [oryzae_c] + H+0 [oryzae_c] + AMP0 [oryzae_c] + Myristoyl-CoA0 [oryzae_c]. acyl-coenzyme A ligase (EC 6.2.1.3), encoded by oryzae_NC_016616_1_2983166_2981532 or oryzae_NC_016616_1_323658_322048 or oryzae_NC_016616_1_3448356_3446677 or oryzae_NC_016616_1_638917_637235.
- H+0 [oryzae_c] + NADH0 [oryzae_c] + 3-Oxotetradecanoyl-CoA0 [oryzae_c] + 0.01 oryzae_HACD6_oryzae_c lower bound [fraction_reaction] → NAD0 [oryzae_c] + (S)-3-Hydroxytetradecanoyl-CoA0 [oryzae_c]. (S)-3-Hydroxytetradecanoyl-CoA:NAD+ oxidoreductase (EC 1.1.1.35), encoded by oryzae_NC_016616_1_328770_326938. KEGG R04739; MetaNetX MNXR100547.
- NAD0 [oryzae_c] + 3-Hydroxy-OPC6-CoA0 [oryzae_c] + 0.01 oryzae_rxn07684_oryzae_c0_oryzae_c upper bound [fraction_reaction] ⇌ H+0 [oryzae_c] + NADH0 [oryzae_c] + 3-Oxo-OPC6-CoA0 [oryzae_c] + 0.01 oryzae_rxn07684_oryzae_c0_oryzae_c lower bound [fraction_reaction]. R07894 (EC 1.1.1.35), encoded by oryzae_NC_016616_1_328770_326938. KEGG R07894; MetaNetX MNXR111477.
- Acetyl-CoA0 [oryzae_c] + OPC4-CoA0 [oryzae_c] + 0.01 oryzae_rxn07685_oryzae_c0_oryzae_c upper bound [fraction_reaction] ⇌ CoA0 [oryzae_c] + 3-Oxo-OPC6-CoA0 [oryzae_c] + 0.01 oryzae_rxn07685_oryzae_c0_oryzae_c lower bound [fraction_reaction]. R07895 (EC 2.3.1.16), encoded by oryzae_NC_016616_1_331042_329777. KEGG R07895; MetaNetX MNXR111478.
- Acetyl-CoA0 [oryzae_c] + Lauroyl-CoA0 [oryzae_c] + 0.01 oryzae_ACACT6m_oryzae_c upper bound [fraction_reaction] ⇌ CoA0 [oryzae_c] + 3-Oxotetradecanoyl-CoA0 [oryzae_c] + 0.01 oryzae_ACACT6m_oryzae_c lower bound [fraction_reaction]. Lauroyl-CoA:acetyl-CoA C-acyltransferase (EC 2.3.1.16), encoded by oryzae_NC_016616_1_331042_329777. KEGG R03858; MetaNetX MNXR95201.
- Acetyl-CoA0 [oryzae_c] + (+)-7-Isojasmonic acid CoA0 [oryzae_c] + 0.01 oryzae_rxn07689_oryzae_c0_oryzae_c upper bound [fraction_reaction] ⇌ CoA0 [oryzae_c] + 3-Oxo-OPC4-CoA0 [oryzae_c] + 0.01 oryzae_rxn07689_oryzae_c0_oryzae_c lower bound [fraction_reaction]. R07899 (EC 2.3.1.16), encoded by oryzae_NC_016616_1_331042_329777. KEGG R07899; MetaNetX MNXR111482.
- Acetyl-CoA0 [oryzae_c] + (4Z,7Z,10Z,13Z,16Z,19Z)-Docosahexaenoyl-CoA0 [oryzae_c] + 0.01 oryzae_rxn07727_oryzae_c0_oryzae_c upper bound [fraction_reaction] ⇌ CoA0 [oryzae_c] + (6Z,9Z,12Z,15Z,18Z,21Z)-3-Oxotetracosahexa-6,9,12,15,18,21-enoyl-CoA0 [oryzae_c] + 0.01 oryzae_rxn07727_oryzae_c0_oryzae_c lower bound [fraction_reaction]. R07937 (EC 2.3.1.16), encoded by oryzae_NC_016616_1_331042_329777. KEGG R07937; MetaNetX MNXR111520.
- Acetyl-CoA0 [oryzae_c] + (4Z,7Z,10Z,13Z,16Z)-Docosapentaenoyl-CoA0 [oryzae_c] + 0.01 oryzae_rxn07743_oryzae_c0_oryzae_c upper bound [fraction_reaction] ⇌ CoA0 [oryzae_c] + (6Z,9Z,12Z,15Z,18Z)-3-Oxotetracosapenta-6,9,12,15,18-enoyl-CoA0 [oryzae_c] + 0.01 oryzae_rxn07743_oryzae_c0_oryzae_c lower bound [fraction_reaction]. R07953 (EC 2.3.1.16), encoded by oryzae_NC_016616_1_331042_329777. KEGG R07953; MetaNetX MNXR111536.
- CoA0 [oryzae_c] + 7-Methyl-3-oxo-6-octenoyl-CoA0 [oryzae_c] + 0.01 oryzae_rxn07880_oryzae_c0_oryzae_c upper bound [fraction_reaction] ⇌ Acetyl-CoA0 [oryzae_c] + 5-Methylhex-4-enoyl-CoA0 [oryzae_c] + 0.01 oryzae_rxn07880_oryzae_c0_oryzae_c lower bound [fraction_reaction]. 7-methyl-3-oxo-6-octenoyl-CoA:acetyl-CoA C-acyltransferase (EC 2.3.1.16), encoded by oryzae_NC_016616_1_331042_329777. KEGG R08091; MetaNetX MNXR111670.
- CoA0 [oryzae_c] + 5-Methyl-3-oxo-4-hexenoyl-CoA0 [oryzae_c] + 0.01 oryzae_rxn07884_oryzae_c0_oryzae_c upper bound [fraction_reaction] ⇌ H+0 [oryzae_c] + Acetyl-CoA0 [oryzae_c] + Dimethylacryloyl-CoA0 [oryzae_c] + 0.01 oryzae_rxn07884_oryzae_c0_oryzae_c lower bound [fraction_reaction]. 3-methylcrotonyl-CoA:acetyl-CoA C-acyltransferase (EC 2.3.1.16), encoded by oryzae_NC_016616_1_331042_329777. KEGG R08095; MetaNetX MNXR111674.
- NAD0 [oryzae_c] + 3-Hydroxy-OPC4-CoA0 [oryzae_c] + 0.01 oryzae_rxn07688_oryzae_c0_oryzae_c upper bound [fraction_reaction] ⇌ H+0 [oryzae_c] + NADH0 [oryzae_c] + 3-Oxo-OPC4-CoA0 [oryzae_c] + 0.01 oryzae_rxn07688_oryzae_c0_oryzae_c lower bound [fraction_reaction]. R07898 (EC 1.1.1.35), encoded by oryzae_NC_016616_1_328770_326938. KEGG R07898; MetaNetX MNXR111481.
- NAD0 [oryzae_c] + 3-Hydroxy-5-methylhex-4-enoyl-CoA0 [oryzae_c] + 0.01 oryzae_rxn07883_oryzae_c0_oryzae_c upper bound [fraction_reaction] ⇌ H+0 [oryzae_c] + NADH0 [oryzae_c] + 5-Methyl-3-oxo-4-hexenoyl-CoA0 [oryzae_c] + 0.01 oryzae_rxn07883_oryzae_c0_oryzae_c lower bound [fraction_reaction]. 3-hydroxy-5-methylhex-4-enoyl-CoA:NAD+ oxidoreductase (EC 1.1.1.35), encoded by oryzae_NC_016616_1_328770_326938. KEGG R08094; MetaNetX MNXR111673.
- NAD0 [oryzae_c] + (S)-3-Hydroxyisobutyrate0 [oryzae_c] + 0.01 oryzae_rxn15510_oryzae_c0_oryzae_c upper bound [fraction_reaction] ⇌ H+0 [oryzae_c] + NADH0 [oryzae_c] + (S)-Methylmalonate semialdehyde0 [oryzae_c] + 0.01 oryzae_rxn15510_oryzae_c0_oryzae_c lower bound [fraction_reaction]. 3-Hydroxy-2-methylpropanoate:NAD+ oxidoreductase (EC 1.1.1.35), encoded by oryzae_NC_016616_1_328770_326938.
- ATP0 [oryzae_c] + CoA0 [oryzae_c] + H+0 [oryzae_e] + Decanoate0 [oryzae_e] + 0.01 oryzae_rxn08448_c0 upper bound [fraction_reaction] → PPi0 [oryzae_c] + 2 H+0 [oryzae_c] + AMP0 [oryzae_c] + Decanoyl-CoA0 [oryzae_c]. fatty-acid-CoA ligase (decanoate transport via vectoral Co-A coupling) (EC 6.2.1.3), encoded by oryzae_NC_016616_1_2983166_2981532 or oryzae_NC_016616_1_323658_322048 or oryzae_NC_016616_1_3448356_3446677 or oryzae_NC_016616_1_638917_637235.
- ATP0 [oryzae_c] + CoA0 [oryzae_c] + H+0 [oryzae_e] + ddca0 [oryzae_e] + 0.01 oryzae_rxn08449_c0 upper bound [fraction_reaction] → PPi0 [oryzae_c] + 2 H+0 [oryzae_c] + AMP0 [oryzae_c] + Lauroyl-CoA0 [oryzae_c]. fatty-acid-CoA ligase (dodecanoate transport via vectoral Co-A coupling) (EC 6.2.1.3), encoded by oryzae_NC_016616_1_2983166_2981532 or oryzae_NC_016616_1_323658_322048 or oryzae_NC_016616_1_3448356_3446677 or oryzae_NC_016616_1_638917_637235.
- ATP0 [oryzae_c] + CoA0 [oryzae_c] + H+0 [oryzae_e] + Myristic acid0 [oryzae_e] + 0.01 oryzae_rxn08450_c0 upper bound [fraction_reaction] → PPi0 [oryzae_c] + 2 H+0 [oryzae_c] + AMP0 [oryzae_c] + Myristoyl-CoA0 [oryzae_c]. fatty-acid-CoA ligase (tetradecanoate transport via vectoral Co-A coupling) (EC 6.2.1.3), encoded by oryzae_NC_016616_1_2983166_2981532 or oryzae_NC_016616_1_323658_322048 or oryzae_NC_016616_1_3448356_3446677 or oryzae_NC_016616_1_638917_637235.
- ATP0 [oryzae_c] + CoA0 [oryzae_c] + H+0 [oryzae_e] + tetradecenoate0 [oryzae_e] + 0.01 oryzae_rxn08451_c0 upper bound [fraction_reaction] → PPi0 [oryzae_c] + H+0 [oryzae_c] + AMP0 [oryzae_c] + Tetradecenoyl-CoA0 [oryzae_c]. fatty-acid-CoA ligase (tetradecenoate transport via vectoral Co-A coupling) (EC 6.2.1.3), encoded by oryzae_NC_016616_1_2983166_2981532 or oryzae_NC_016616_1_323658_322048 or oryzae_NC_016616_1_3448356_3446677 or oryzae_NC_016616_1_638917_637235.
- ATP0 [oryzae_c] + CoA0 [oryzae_c] + H+0 [oryzae_e] + Palmitate0 [oryzae_e] + 0.01 oryzae_rxn08452_c0 upper bound [fraction_reaction] → PPi0 [oryzae_c] + 2 H+0 [oryzae_c] + AMP0 [oryzae_c] + Palmitoyl-CoA0 [oryzae_c]. fatty-acid-CoA ligase (hexadecanoate transport via vectoral Co-A coupling) (EC 6.2.1.3), encoded by oryzae_NC_016616_1_2983166_2981532 or oryzae_NC_016616_1_323658_322048 or oryzae_NC_016616_1_3448356_3446677 or oryzae_NC_016616_1_638917_637235.
- ATP0 [oryzae_c] + CoA0 [oryzae_c] + H+0 [oryzae_e] + hexadecenoate0 [oryzae_e] + 0.01 oryzae_rxn08453_c0 upper bound [fraction_reaction] → PPi0 [oryzae_c] + H+0 [oryzae_c] + AMP0 [oryzae_c] + Hexadecenoyl-CoA0 [oryzae_c]. fatty-acid-CoA ligase (hexadecenoate transport via vectoral Co-A coupling) (EC 6.2.1.3), encoded by oryzae_NC_016616_1_2983166_2981532 or oryzae_NC_016616_1_323658_322048 or oryzae_NC_016616_1_3448356_3446677 or oryzae_NC_016616_1_638917_637235.
- ATP0 [oryzae_c] + CoA0 [oryzae_c] + H+0 [oryzae_e] + ocdca0 [oryzae_e] + 0.01 oryzae_rxn08454_c0 upper bound [fraction_reaction] → PPi0 [oryzae_c] + 2 H+0 [oryzae_c] + AMP0 [oryzae_c] + strcoa0 [oryzae_c]. fatty-acid-CoA ligase (octadecanoate transport via vectoral Co-A coupling) (EC 6.2.1.3), encoded by oryzae_NC_016616_1_2983166_2981532 or oryzae_NC_016616_1_323658_322048 or oryzae_NC_016616_1_3448356_3446677 or oryzae_NC_016616_1_638917_637235.
- ATP0 [oryzae_c] + CoA0 [oryzae_c] + H+0 [oryzae_e] + octadecenoate0 [oryzae_e] + 0.01 oryzae_rxn08455_c0 upper bound [fraction_reaction] → PPi0 [oryzae_c] + H+0 [oryzae_c] + AMP0 [oryzae_c] + Octadecenoyl-CoA0 [oryzae_c]. fatty-acid-CoA ligase (octadecenoate transport via vectoral Co-A coupling) (EC 6.2.1.3), encoded by oryzae_NC_016616_1_2983166_2981532 or oryzae_NC_016616_1_323658_322048 or oryzae_NC_016616_1_3448356_3446677 or oryzae_NC_016616_1_638917_637235.
- ATP0 [oryzae_c] + CoA0 [oryzae_c] + H+0 [oryzae_e] + Hexanoate0 [oryzae_e] + 0.01 oryzae_rxn08456_c0 upper bound [fraction_reaction] → PPi0 [oryzae_c] + 2 H+0 [oryzae_c] + AMP0 [oryzae_c] + Hexanoyl-CoA0 [oryzae_c]. fatty-acid-CoA ligase (hexanoate transport via vectoral Co-A coupling) (EC 6.2.1.3), encoded by oryzae_NC_016616_1_2983166_2981532 or oryzae_NC_016616_1_323658_322048 or oryzae_NC_016616_1_3448356_3446677 or oryzae_NC_016616_1_638917_637235.
- ATP0 [oryzae_c] + CoA0 [oryzae_c] + H+0 [oryzae_e] + octanoate0 [oryzae_e] + 0.01 oryzae_rxn08457_c0 upper bound [fraction_reaction] → PPi0 [oryzae_c] + 2 H+0 [oryzae_c] + AMP0 [oryzae_c] + Octanoyl-CoA0 [oryzae_c]. fatty-acid-CoA ligase (octanoate transport via vectoral Co-A coupling) (EC 6.2.1.3), encoded by oryzae_NC_016616_1_2983166_2981532 or oryzae_NC_016616_1_323658_322048 or oryzae_NC_016616_1_3448356_3446677 or oryzae_NC_016616_1_638917_637235.
- CoA0 [oryzae_c] + 3-Oxostearoyl-CoA0 [oryzae_c] + 0.01 oryzae_rxn08767_oryzae_c0_oryzae_c upper bound [fraction_reaction] → H+0 [oryzae_c] + Acetyl-CoA0 [oryzae_c] + Palmitoyl-CoA0 [oryzae_c]. 3-ketoacyl-CoA thiolase (EC 2.3.1.16), encoded by oryzae_NC_016616_1_331042_329777.
- ATP0 [oryzae_c] + CoA0 [oryzae_c] + octanoate0 [oryzae_c] + 0.01 oryzae_FACOAL80_oryzae_c upper bound [fraction_reaction] → PPi0 [oryzae_c] + H+0 [oryzae_c] + AMP0 [oryzae_c] + Octanoyl-CoA0 [oryzae_c]. octanoyl-CoA ligase (EC 6.2.1.3), encoded by oryzae_NC_016616_1_2983166_2981532 or oryzae_NC_016616_1_323658_322048 or oryzae_NC_016616_1_3448356_3446677 or oryzae_NC_016616_1_638917_637235. MetaNetX MNXR99205.
- ATP0 [oryzae_c] + CoA0 [oryzae_c] + ocdca0 [oryzae_c] + 0.01 oryzae_FACOAL180_oryzae_c upper bound [fraction_reaction] → PPi0 [oryzae_c] + H+0 [oryzae_c] + AMP0 [oryzae_c] + strcoa0 [oryzae_c]. acyl-coenzyme A ligase (EC 6.2.1.3), encoded by oryzae_NC_016616_1_2983166_2981532 or oryzae_NC_016616_1_323658_322048 or oryzae_NC_016616_1_3448356_3446677 or oryzae_NC_016616_1_638917_637235. MetaNetX MNXR99164.
- ATP0 [oryzae_c] + CoA0 [oryzae_c] + ddca0 [oryzae_c] + 0.01 oryzae_rxn09452_oryzae_c0_oryzae_c upper bound [fraction_reaction] → PPi0 [oryzae_c] + H+0 [oryzae_c] + AMP0 [oryzae_c] + Lauroyl-CoA0 [oryzae_c]. acyl-coenzyme A ligase (EC 6.2.1.3), encoded by oryzae_NC_016616_1_2983166_2981532 or oryzae_NC_016616_1_323658_322048 or oryzae_NC_016616_1_3448356_3446677 or oryzae_NC_016616_1_638917_637235. MetaNetX MNXR120051.
- ATP0 [oryzae_c] + CoA0 [oryzae_c] + Decanoate0 [oryzae_c] + 0.01 oryzae_rxn09453_oryzae_c0_oryzae_c upper bound [fraction_reaction] → PPi0 [oryzae_c] + H+0 [oryzae_c] + AMP0 [oryzae_c] + Decanoyl-CoA0 [oryzae_c]. RXN-13614.c (EC 6.2.1.3), encoded by oryzae_NC_016616_1_2983166_2981532 or oryzae_NC_016616_1_323658_322048 or oryzae_NC_016616_1_3448356_3446677 or oryzae_NC_016616_1_638917_637235. MetaNetX MNXR118203.
- NAD0 [oryzae_c] + (S)-3-Hydroxyoctadecanoyl-CoA0 [oryzae_c] + 0.01 oryzae_rxn08700_oryzae_c0_oryzae_c upper bound [fraction_reaction] → H+0 [oryzae_c] + NADH0 [oryzae_c] + 3-Oxostearoyl-CoA0 [oryzae_c]. 3-hydroxyacyl-CoA dehydrogenase (3-oxooctadecanoyl-CoA) (EC 1.1.1.35), encoded by oryzae_NC_016616_1_328770_326938.

Genes: oryzae_NC_016616_1_331042_329777, oryzae_NC_016616_1_2983166_2981532, oryzae_NC_016616_1_323658_322048, oryzae_NC_016616_1_3448356_3446677, oryzae_NC_016616_1_638917_637235, oryzae_NC_016616_1_328770_326938, oryzae_NC_016616_1_328767_326830, agri_NZ_CP026363_1_2911212_2912675, agri_NZ_CP026363_1_3367110_3365542, agri_NZ_CP026363_1_3782193_3780637, agri_NZ_CP026363_1_4190203_4188572, agri_NZ_CP026363_1_4273794_4272280

Subsystem: fatty acid salvage